AGORA2 Streptococcus pneumoniae 2081074: Pentose and glucuronate interconversions
Organism: Streptococcus pneumoniae 2081074
6 reactions and 5 genes.

1. L-arabinitol:NADP oxidoreductase, EC 1.1.1.21
   L-arabinitol + NADP+ <-> L-arabinose + H+ + NADPH  (cytosol)
   Genes: AMCSP09_RS11000
   MetaNetX MNXR757

2. L-arabinose isomerase, EC 5.3.1.4
   L-arabinose <-> L-Ribulose  (cytosol)
   MetaNetX MNXR5440

3. 2-dehydro-3-deoxygluconokinase, EC 2.7.1.178, 2.7.1.45
   2-Dehydro-3-deoxy-D-gluconate + ATP -> 2-Dehydro-3-deoxy-D-gluconate 6-phosphate + ADP + H+  (cytosol)
   Genes: AMCSP09_RS05140

4. L-ribulose-5-phosphate 3-epimerase, EC 5.1.3.22, 5.-.-.-
   L-Ribulose 5-phosphate <-> L-Xylulose 5-phosphate  (cytosol)
   Genes: 914137.3.1747_38.peg or 914137.3.551_38.peg
   MetaNetX MNXR5347

5. L-ribulose-phosphate 4-epimerase, EC 5.1.3.4
   L-Ribulose 5-phosphate <-> D-xylulose 5-phosphate(2-)  (cytosol)
   Genes: AMCSP09_RS03660
   MetaNetX MNXR4588

6. xylose isomerase, EC 5.3.1.5
   aldehydo-D-xylose <-> D-xylulose  (cytosol)
   MetaNetX MNXR93714